AGORA2 Rothia dentocariosa ATCC 17931, a genome-scale metabolic model of Rothia dentocariosa ATCC 17931: subsystems with one or two reactions

1. Acetyl Coenzyme A Acp Transacylase, EC 2.3.1.38
   acyl carrier protein + Acetyl-CoA ⇌ Acetyl-ACP + CoA  (cytosol)
   Genes: (g.3274.peg.1020 or g.3274.peg.375) and (g.3274.peg.510 or g.3274.peg.1749)
2. Malonyl Coenzyme A-Acp Transacylase, EC 2.3.1.85
   acyl carrier protein + Malonyl-CoA ⇌ CoA + Malonyl-[acyl-carrier protein]  (cytosol)
   Genes: g.3274.peg.796 or g.3274.peg.1076
Subsystem: Fatty acid oxidation

1. Alanyl Aminopeptidase (Cys-Gly), EC 3.4.11.1, 3.4.11.2, 3.4.11.23, 3.4.13.-, 3.4.13.18
   L-cysteinylglycine + H2O → L-cysteine + Glycine  (cytosol)
   Genes: (g.3274.peg.812 or g.3274.peg.1081) or g.3274.peg.1120 or (g.3274.peg.1663 or g.3274.peg.390)
2. Gamma-glutamyltransferase, EC 2.3.2.2
   L-cysteinylglycine + L-glutamate → Reduced glutathione + H2O  (cytosol)
Subsystem: Glutathione metabolism

1. biotin-carboxyl-carrier-protein:carbon-dioxide ligase (ADP-forming)
   Holocarboxylase (biotin covalent bound to Lys residue of apoC) + ATP + Bicarbonate → ADP + Carboxybiotin-carboxyl-carrier protein + H+ + phosphate  (cytosol)
   Genes: g.3274.peg.453 and g.3274.peg.453 and g.3274.peg.808 and unknown gene
2. Biotinidase (Biotin), EC 3.5.1.12
   Biocytin + H2O → Biotin + L-lysine  (cytosol)
   Genes: g.3274.peg.1747
Subsystem: Biotin metabolism

1. 1,2-dihydrodihydroxybenzoate dehydrogenase, EC 1.3.1.25
   cis-1,2-dihydroxycyclohexa-3,5-diene-1-carboxylate + NAD+ → Catechol + CO2 + H+ + NADH  (cytosol)
   Genes: g.3274.peg.1619
2. 4-carboxymuconolactone decarboxylase, EC 4.1.1.44
   2-Carboxy-2,5-dihydro-5-oxofuran-2-acetate + H+ → 5-Oxo-4,5-dihydrofuran-2-acetate + CO2  (cytosol)
   Genes: g.3274.peg.1500
Subsystem: Benzoate degradation

1. Cytochrome Cbb3 oxidase (Ubiquinol), EC 1.10.3.10
   4 H+ [cytosol] + 0.5 O2 [cytosol] + Ubiquinol-8 [cytosol] → H2O [cytosol] + 4 H+ [extracellular space] + Ubiquinone-8 [cytosol]
   Genes: 762948.4.1881_5.peg or 762948.4.1882_6.peg or 762948.4.1883_8.peg or 762948.4.1887_7.peg
2. Inorganic Diphosphatase, EC 3.6.1.1
   H2O + Diphosphate → H+ + 2 phosphate  (cytosol)
   Genes: g.3274.peg.1099
Subsystem: Oxidative phosphorylation

1. Glucose-1-Phosphate Thymidylyltransferase, EC 2.7.7.24
   dTTP + D-Glucose 1-phosphate + H+ → dTDP-glucose(2-) + Diphosphate  (cytosol)
   Genes: g.3274.peg.660
2. DTDPglucose 4, 6-Dehydratase, EC 4.2.1.46
   dTDP-glucose(2-) → dTDP-4-dehydro-6-deoxy-alpha-D-glucose(2-) + H2O  (cytosol)
   Genes: g.3274.peg.441
Subsystem: Nucleotide sugar metabolism

1. galactarate dehydratase, EC 4.2.1.42
   D-Galactarate → 5-Dehydro-4-deoxy-D-glucarate + H2O  (cytosol)
   Genes: g.3274.peg.441
Subsystem: Ascorbate and aldarate metabolism

1. Glycoaldehyde:CO2 ligase, EC 4.1.1.40
   CO2 + glycolaldehyde → H+ + 3-hydroxypyruvate  (cytosol)
   Genes: g.3274.peg.1500
2. Glyoxylate Oxidase
   glyoxylate + H2O + NAD+ → 2 H+ + NADH + oxalate(2-)  (cytosol)
   Genes: g.3274.peg.773
Subsystem: Glyoxylate and dicarboxylate metabolism

1. glutamyl-tRNA reductase, EC 1.2.1.70
   L-Glutamyl-tRNA(Glu) + H+ + NADPH → L-Glutamate 1-semialdehyde + NADP+ + tRNA (Glu)  (cytosol)
   Genes: g.3274.peg.479
2. Glutamyl-tRNA synthetase, EC 6.1.1.17
   ATP + L-glutamate + tRNA (Glu) → AMP + L-Glutamyl-tRNA(Glu) + Diphosphate  (cytosol)
   Genes: g.3274.peg.1499
Subsystem: tRNA Charging

1. Carboxylic Acid Dissociation, EC 4.2.1.1
   CO2 + H2O ⇌ H+ + Bicarbonate  (cytosol)
   Genes: g.3274.peg.2070 or g.3274.peg.20
2. Peroxidase (Multiple Substrates), EC 1.11.1.21, 1.11.1.6, 1.11.1.7
   Hydrogen peroxide + methanol → formaldehyde + 2 H2O  (cytosol)
   Genes: g.3274.peg.1400
Subsystem: Miscellaneous

1. 3-deoxy-manno-octulosonate cytidylyltransferase, EC 2.7.7.38
   CTP + 3-Deoxy-D-manno-2-octulosonate → CMP-3-deoxy-D-manno-octulosonate + Diphosphate  (cytosol)
   Genes: g.3274.peg.865
2. dTDP-4-dehydrorhamnose reductase, reversible, EC 1.1.1.133
   dTDP-4-dehydro-6-deoxy-L-mannose(2-) + H+ + NADPH ⇌ dTDP-L-rhamnose + NADP+  (cytosol)
   Genes: g.3274.peg.105 or g.3274.peg.105
Subsystem: Lipopolysaccharide biosynthesis

1. Mevalonate Kinase (ATP) Cytosol
   ATP + (R)-mevalonate → (R)-5-phosphonatomevalonate(3-) + ADP + H+  (cytosol)
   Genes: g.3274.peg.1190
Subsystem: Squalene and cholesterol synthesis

1. raffinose hydrolyzing enzyme, EC 3.2.1.26
   H2O + Raffinose → D-Fructose + Melibiose  (cytosol)
   Genes: g.3274.peg.1466
2. sucrose hydrolyzing enzyme, EC 3.2.1.26
   H2O + Sucrose → D-Fructose + D-glucose  (cytosol)
   Genes: g.3274.peg.1945 or g.3274.peg.1668
Subsystem: Plant polysaccharide degradation

1. Retinol Dehydrogenase (All-Trans), EC 1.1.1.1, 1.1.1.105
   NAD+ + All-trans-Retinol ⇌ H+ + NADH + All-trans-Retinal  (cytosol)
   Genes: g.3274.peg.69
Subsystem: Vitamin A metabolism

1. RE1944, EC 2.3.1.65
   ATP + Lipoate ⇌ lipoyl-AMP(1-) + Diphosphate  (cytosol)
   Genes: g.3274.peg.1545
Subsystem: Lipoate metabolism

1. Peptide-methionine thioredoxin-disulfide S-oxidoreductase
   H2O + Peptide-L-methionine + Oxidized thioredoxin ⇌ Peptide-L-methionine (R)-S-oxide + Reduced thioredoxin  (cytosol)
   Genes: g.3274.peg.3
Subsystem: Others

1. Thioredoxin reductase (EC 1.8.1.9)
   H+ + NADPH + Oxidized thioredoxin ⇌ NADP+ + Reduced thioredoxin  (cytosol)
   Genes: g.3274.peg.2026
2. Thiosulfate thiol sulfurtransferase
   2 Reduced glutathione + thiosulfate(2-) ⇌ Oxidized glutathione + Hydrogen sulfide + Sulfite  (cytosol)
   Genes: g.3274.peg.1898
Subsystem: Sulfur metabolism

1. Xanthine phosphoribosyltransferase, reversible, EC 2.4.2.22, 2.4.2.8
   Diphosphate + Xanthosine 5-phosphate ⇌ 5-Phospho-alpha-D-ribose 1-diphosphate + Xanthine  (cytosol)
   Genes: g.3274.peg.1727
Subsystem: Purine catabolism

1. Propanoate:CoA ligase (AMP-forming) irreversible
   ATP + H+ + Propionate → Propinol adenylate + Diphosphate  (cytosol)
   Genes: g.3274.peg.742
2. Propinol Adenylate:Coa Ligase (AMP-Forming) Ec:6.2.1.17 Ec:6.2.1.1
   Propinol adenylate + CoA ⇌ AMP + H+ + Propanoyl-CoA  (cytosol)
   Genes: g.3274.peg.742
Subsystem: Unassigned

1. ATP:Pantothenate 4-Phosphotransferase, EC 2.7.1.33
   N-[(R)-pantothenoyl]-L-cysteinate + ATP ⇌ N-((R)-4-Phosphopantothenoyl)-L-cysteine + ADP + H+  (cytosol)
   Genes: g.3274.peg.1101
Subsystem: CoA catabolism

1. Alcohol Dehydrogenase Bile Acid Biosynthesis
   NAD+ + 5beta-cholestane-3alpha,7alpha,26-triol ⇌ H+ + NADH + 3alpha,7alpha-dihydroxy-5beta-cholestan-26-al  (cytosol)
   Genes: g.3274.peg.69
Subsystem: Bile acid synthesis